One subsystem of The Consensus Genome-Scale Metabolic Model of Yeast (vttresearch/Comp2GPR), a genome-scale metabolic model of Saccharomyces cerevisiae S288C: 20 reactions and 24 genes.

1. citrate to cis-aconitate(3-), cytoplasmic, EC 4.2.1.3
   citrate <-> cis-aconitate + H2O  (cytoplasm)
   Genes: ACO1 [YLR304C]
   Evidence: PMID 15975908

2. cis-aconitate(3-) to isocitrate, EC 4.2.1.3
   cis-aconitate + H2O <-> isocitrate  (cytoplasm)
   Genes: ACO1 [YLR304C]
   Evidence: PMID 15975908

3. isocitrate dehydrogenase (NADP), EC 1.1.1.42
   isocitrate + NADP(+) <-> 2-oxoglutarate + CO2 + NADPH  (cytoplasm)
   Genes: IDP2 [YLR174W]
   Evidence: PMID 9175438

4. fumarase, cytoplasmic, EC 4.2.1.2
   fumarate + H2O <-> (S)-malate  (cytoplasm)
   Genes: FUM1 [YPL262W]
   Evidence: PMID 11585823, 20231875

5. malate dehydrogenase, cytoplasmic, EC 1.1.1.37
   (S)-malate + NAD <-> H+ + NADH + oxaloacetate  (cytoplasm)
   Genes: MDH2 [YOL126C]
   Evidence: PMID 11914276

6. isocitrate dehydrogenase (NADP+), peroxisomal, EC 1.1.1.42
   isocitrate + NADP(+) -> 2-oxoglutarate + CO2 + NADPH  (peroxisome)
   Genes: IDP3 [YNL009W]
   Evidence: PMID 9175438

7. malate dehydrogenase, peroxisomal, EC 1.1.1.37
   (S)-malate + NAD <-> H+ + NADH + oxaloacetate  (peroxisome)
   Genes: MDH3 [YDL078C]
   Evidence: PMID 9175438

8. citrate synthase, peroxisomal, EC 2.3.3.16
   acetyl-CoA + H2O + oxaloacetate -> citrate + CoA + H+  (peroxisome)
   Genes: CIT2 [YCR005C]
   Evidence: PMID 10587442

9. cis-aconitate(3-) to isocitrate, EC 4.2.1.3
   cis-aconitate + H2O <-> isocitrate  (mitochondrion)
   Genes: ACO1 [YLR304C]
   Evidence: PMID 21623372

10. isocitrate dehydrogenase (NAD+), EC 1.1.1.41
   isocitrate + NAD -> 2-oxoglutarate + CO2 + NADH  (mitochondrion)
   Genes: IDH2 [YOR136W] and IDH1 [YNL037C]
   Evidence: PMID 1644826

11. oxoglutarate dehydrogenase (lipoamide), EC 1.2.4.2, 1.8.1.4, 2.3.1.61
   2-oxoglutarate + H+ + lipoamide -> CO2 + S(8)-succinyldihydrolipoamide  (mitochondrion)
   Genes: KGD2 [YDR148C] and LPD1 [YFL018C] and KGD4 [YFR049W] and KGD1 [YIL125W]
   Evidence: PMID 10224250

12. oxoglutarate dehydrogenase (dihydrolipoamide S-succinyltransferase), EC 1.2.4.2, 1.8.1.4, 2.3.1.61
   CoA + S(8)-succinyldihydrolipoamide -> dihydrolipoamide + succinyl-CoA  (mitochondrion)
   Genes: KGD2 [YDR148C] and LPD1 [YFL018C] and KGD4 [YFR049W] and KGD1 [YIL125W]
   Evidence: PMID 2178788

13. succinate-CoA ligase (ADP-forming), EC 6.2.1.5
   ADP + phosphate + succinyl-CoA -> ATP + CoA + succinate  (mitochondrion)
   Genes: LSC2 [YGR244C] and LSC1 [YOR142W]
   Evidence: PMID 9874242

14. fumarate reductase, EC 1.3.1.6
   FADH2 + fumarate <-> FAD + H+ + succinate  (mitochondrion)
   Genes: FRD1 [YEL047C]
   Evidence: PMID 22672422, 8946166, 9587404
   Note: model.S(606,350) curated (PR #222)

15. succinate dehydrogenase (ubiquinone-6), EC 1.3.5.1
   succinate + ubiquinone-6 <-> fumarate + ubiquinol-6  (mitochondrion)
   Genes: (SDH3 [YKL141W] and SDH2 [YLL041C] and SDH1 [YKL148C]) or (SDH2 [YLL041C] and SDH3 [YKL141W] and SDH4 [YDR178W] and SDH1 [YKL148C])
   Evidence: PMID 9929002

16. fumarase, EC 4.2.1.2
   fumarate + H2O <-> (S)-malate  (mitochondrion)
   Genes: FUM1 [YPL262W]
   Evidence: PMID 9627400

17. malate dehydrogenase, EC 1.1.1.37
   (S)-malate + NAD <-> H+ + NADH + oxaloacetate  (mitochondrion)
   Genes: MDH1 [YKL085W]
   Evidence: PMID 9175438

18. citrate synthase, EC 2.3.3.1
   acetyl-CoA + H2O + oxaloacetate -> citrate + CoA + H+  (mitochondrion)
   Genes: CIT1 [YNR001C] or CIT3 [YPR001W]
   Evidence: PMID 9140965

19. citrate to cis-aconitate(3-), EC 4.2.1.3
   citrate <-> cis-aconitate + H2O  (mitochondrion)
   Genes: ACO1 [YLR304C]
   Evidence: PMID 21623372

20. isocitrate dehydrogenase, EC 1.1.1.42
   isocitrate + NADP(+) -> 2-oxoglutarate + CO2 + NADPH  (mitochondrion)
   Genes: IDP1 [YDL066W]
   Evidence: PMID 1989987, 8099357

Subsystem: Citrate cycle (TCA cycle)